Reactions with no subsystem in Escherichia coli DEC13C
Subsystem of AGORA2 Escherichia coli DEC13C, a genome-scale metabolic model of Escherichia coli DEC13C, version 2.01. It holds 39 reactions and 18 genes.

- ADP [cytosol] + 4 H+ [periplasm] + phosphate [cytosol] → ATP [cytosol] + H2O [cytosol] + 3 H+ [cytosol]. ATP synthase (four protons for one ATP), periplasmatic, no gene assigned.
- 2 H+ [cytosol] + 0.5 O2 [cytosol] + Ubiquinol-8 [cytosol] → H2O [cytosol] + 2 H+ [periplasm] + Ubiquinone-8 [cytosol]. cytochrome oxidase bd (ubiquinol-8: 2 protons), periplasmatic, no gene assigned.
- Formate [cytosol] + 3 H+ [cytosol] + Ubiquinone-8 [cytosol] → CO2 [cytosol] + 2 H+ [periplasm] + Ubiquinol-8 [cytosol]. formate dehydrogenase (quinone-8: 2 protons), periplasmatic, no gene assigned.
- Reduced FMN + Isethionic acid + O2 → FMN + glycolaldehyde + H2O + H+ + Sulfite in the cytosol. FMNH2-dependent monooxygenase (EC 1.14.14.5), encoded by BC76_RS18840 or WP_000055996.1. MetaNetX MNXR82815.
- Reduced FMN + methanesulfonate + O2 → formaldehyde + FMN + H2O + H+ + Sulfite in the cytosol. FMNH2-dependent monooxygenase (methanesulfonate) (EC 1.14.14.34, 1.14.14.5, 1.14.14.), encoded by BC76_RS18840 or WP_000055996.1. MetaNetX MNXR82816.
- ethanesulfonate + Reduced FMN + O2 → Acetaldehyde + FMN + H2O + H+ + Sulfite in the cytosol. FMNH2-dependent monooxygenase (ethanesulfonate), encoded by WP_000055996.1 or BC76_RS18840. MetaNetX MNXR82817.
- butanesulfonate + Reduced FMN + O2 → Butanal + FMN + H2O + H+ + Sulfite in the cytosol. FMNH2-dependent monooxygenase (butanesulfonate) (EC 1.14.14.5), encoded by BC76_RS18840 or WP_000055996.1. MetaNetX MNXR82818.
- Reduced FMN + hexanesulfonate + O2 → FMN + H2O + H+ + hexanal + Sulfite in the cytosol. FMN-dependent monooxygenase (hexanesulfonate), encoded by BC76_RS18840 or WP_000055996.1. MetaNetX MNXR94327.
- Reduced FMN + O2 + sulfoacetate → FMN + glyoxylate + H2O + H+ + Sulfite in the cytosol. FMNH2-dependent monooxygenase (sulfoacetate), encoded by WP_000055996.1 or BC76_RS18840. MetaNetX MNXR82820.
- 2 Fe2+ + H+ + NAD+ ⇌ 2 Fe3+ + NADH in the cytosol. Fe2 NAD oxidoreductase, encoded by BC76_RS19790. MetaNetX MNXR7459.
- 0.0030965 10-Formyltetrahydrofolate + 0.0030965 2-Demethylmenaquinone 8 + 0.0030965 5-Methyltetrahydrofolate + 0.0030965 acyl carrier protein + 0.025011 Peptidoglycan polymer (n subunits) + 0.0030965 Adenosylcobalamin + 0.42793 L-alanine + 0.0030965 S-Adenosyl-L-methionine + 0.2467 L-arginine + 0.20083 L-asparagine + 0.20083 L-aspartate + 40.1102 ATP + 0.0030965 calcium(2+) + 0.0030965 Chloride + 0.010648 cardiolipin (tetraoctadecanoyl, n-C18:0) + 0.010648 cardiolipin (14-methyl-hexadecanoyl, anteiso-C17) + 0.010648 cardiolipin (15-methyl-hexadecanoyl, iso-C17) + 0.0030965 CoA + 0.0030965 Co2+ + 0.025011 core oligosaccharide lipid A + 0.084104 CTP + 0.0030965 Cu2+ + 0.076147 L-cysteine + 0.015796 dATP + 0.016245 dCTP + 0.016245 dGTP + DNA replication + 0.02504 dTDP-L-rhamnose + 0.015796 dTTP + 0.0030965 FAD + 0.0030965 Fe2+ + 0.0030965 Fe3+ + 0.21909 L-glutamine + 0.21909 L-glutamate + 0.50987 Glycine + 0.0030965 Reduced glutathione + 0.13541 GTP + 35.5403 H2O + 0.079264 L-histidine + 0.2418 L-isoleucine + 0.0030965 potassium + 0.02504 KDO(2)-lipid IV(A) with laurate + 0.37539 L-leucine + 0.28544 L-lysine + 0.1278 L-methionine + 0.0030965 magnesium + 0.0030965 Mn2+ + 0.0030965 Menaquinone 8 + 0.0030965 NAD+ + 0.0030965 NADP+ + 0.010648 phosphatidylethanolamine (dioctadecanoyl, n-C18:0) + 0.010648 Phosphatidylethanolamine (14-methyl-hexadecanoyl, anteiso-C17) + 0.010648 Phosphatidylethanolamine (15-methyl-hexadecanoyl, iso-C17) + 0.010648 Phosphatidylglycerol (dioctadecanoyl, n-C18:0) + 0.010648 Phosphatidylglycerol (14-methyl-hexadecanoyl, anteiso-C17) + 0.010648 Phosphatidylglycerol (15-methyl-hexadecanoyl, iso-C17) + 0.15452 L-phenylalanine + 0.0030965 Protoheme + 0.18435 L-proline + Protein biosynthesis + 0.0030965 Putrescine + 0.0030965 Pyridoxal 5-phosphate + 0.0030965 Ubiquinone-8 + 0.0030965 Riboflavin + RNA transcription + 0.17946 L-serine + 0.0030965 Siroheme + 0.0030965 sulfate + 0.0030965 Spermidine + 0.0030965 5,6,7,8-Tetrahydrofolate + 0.0030965 Thiamine diphosphate + 0.21107 L-threonine + 0.047202 L-tryptophan + 0.12068 L-tyrosine + 0.025011 Undecaprenyl diphosphate + 0.090832 UTP + 0.35223 L-valine + 0.0030965 Zinc → 0.025011 Peptidoglycan polymer (n-1 subunits) + 40 ADP + 0.0030965 apoprotein + Produced biomass + 0.0030965 Cobinamide + 0.0030965 5,6-Dimethylbenzimidazole + 40 H+ + 39.9969 phosphate + 0.4846 Diphosphate in the cytosol. bio1, no gene assigned.
- H+ + NADH + Riboflavin → NAD+ + Reduced riboflavin in the cytosol. flavin reductase (NAD) (EC 1.5.1.36, 1.5.1.41), encoded by BC76_RS21350. MetaNetX MNXR82867.
- Reduced ferredoxin + NADP+ → Oxidized ferredoxin + H+ + NADPH in the cytosol. frdo (EC 1.18.1.2), encoded by WP_001287005.1 or WP_000796320.1 or BC76_RS02620.
- Reduced ferredoxin → Oxidized ferredoxin + Hydrogen in the cytosol. hydrogen:ferredoxin oxidoreductase (EC 1.12.7.2), no gene assigned.
- Hydrogen [cytosol] + 2 H+ [cytosol] + Ubiquinone-8 [cytosol] → 2 H+ [periplasm] + Ubiquinol-8 [cytosol]. hydrogenase (ubiquinone-8: 2 protons), periplasmatic, no gene assigned.
- Hydrogen [cytosol] + 2 H+ [cytosol] + Menaquinone 8 [cytosol] → 2 H+ [periplasm] + Menaquinol 8 [cytosol]. Hydrogenase (menaquinone8: 2 protons), periplasmatic, no gene assigned.
- 4 H+ [cytosol] + Menaquinol 8 [cytosol] + 0.5 O2 [cytosol] → H2O [cytosol] + 4 H+ [periplasm] + Menaquinone 8 [cytosol]. Cytochrome oxidase, proton pump (Menaquinol), periplasmatic, no gene assigned.
- H+ + Menaquinone 8 + NADH → Menaquinol 8 + NAD+ in the cytosol. NADH dehydrogenase (menaquinone-8 & 0 protons) (EC 1.6.5.3), encoded by WP_000211045.1 or BC76_RS18005. MetaNetX MNXR83428.
- 2 H+ [cytosol] + Menaquinol 8 [cytosol] + 0.5 O2 [cytosol] → H2O [cytosol] + 2 H+ [periplasm] + Menaquinone 8 [cytosol]. cytochrome oxidase bd (menaquinol-8: 2 protons), periplasmatic, no gene assigned.
- Dimethyl sulfoxide + Menaquinol 8 → Dimethyl sulfide + H2O + Menaquinone 8 in the cytosol. Dimethyl sulfoxide reductase (Menaquinol 8) (EC 1.8.5.3), encoded by BC76_RS19365 and BC76_RS19370 and BC76_RS19375. MetaNetX MNXR26703.
- Dimethyl sulfoxide [periplasm] + Menaquinol 8 [cytosol] → Dimethyl sulfide [periplasm] + H2O [periplasm] + Menaquinone 8 [cytosol]. Dimethyl sulfoxide reductase (Menaquinol), periplasmatic, no gene assigned.
- 2 H+ [periplasm] + 3 Menaquinol 8 [cytosol] + Nitrite [periplasm] → 2 H2O [periplasm] + 3 Menaquinone 8 [cytosol] + Ammonium [periplasm]. Ammonia-forming cytochrome c nitrite reductase, periplasmic (Menaquinol), periplasmatic, no gene assigned.
- 2 H+ [cytosol] + Menaquinol 8 [cytosol] + Nitrate [cytosol] → H2O [cytosol] + 2 H+ [periplasm] + Menaquinone 8 [cytosol] + Nitrite [cytosol]. Nitrate reductase (Menaquinol-8), periplasmatic, no gene assigned.
- 6 Ferricytochrome c + 2 H2O + Ammonium ⇌ 6 Ferrocytochrome C + 8 H+ + Nitrite in the cytosol. Cytochrome c nitrite reductase (EC 1.7.2.2), encoded by BC76_RS01820. MetaNetX MNXR93873.
- Menaquinol 8 [cytosol] + Nitrate [periplasm] → H2O [periplasm] + Menaquinone 8 [cytosol] + Nitrite [periplasm]. Respiratory nitrate reductase, periplasmic (Menaquinol), periplasmatic, no gene assigned.
- 2 H+ [periplasm] + Nitrite [periplasm] + 3 Ubiquinol-8 [cytosol] → 2 H2O [periplasm] + Ammonium [periplasm] + 3 Ubiquinone-8 [cytosol]. Ammonia-forming cytochrome c nitrite reductase, periplasmic (Ubiquinol), periplasmatic, no gene assigned.
- H+ + Menaquinol 8 + Trimethylamine N-oxide → H2O + Menaquinone 8 + trimethylamine in the cytosol. Trimethylamine N-oxide reductase (menaquinol 8) (EC 1.6.6.9), encoded by BC76_RS19375 and BC76_RS19370 and BC76_RS19365. MetaNetX MNXR26708.
- H+ [periplasm] + Menaquinol 8 [cytosol] + Trimethylamine N-oxide [periplasm] → H2O [periplasm] + Menaquinone 8 [cytosol] + trimethylamine [periplasm]. Trimethylamine N-oxide reductase menaquinol 8 (extracellular) irreversible, periplasmatic, no gene assigned.
- 2-Demethylmenaquinol 8 [cytosol] + H+ [periplasm] + Trimethylamine N-oxide [periplasm] ⇌ 2-Demethylmenaquinone 8 [cytosol] + H2O [periplasm] + trimethylamine [periplasm]. Trimethylamine N-oxide reductase demethylmenaquinol 8 (extracellular), periplasmatic, no gene assigned.
- 2-Demethylmenaquinone 8 + Hydrogen → 2-Demethylmenaquinol 8 in the cytosol. Hydrogenase (Demethylmenaquinone-8: 2 protons) (EC 1.12.99.6), encoded by (BC76_RS07585 or BC76_RS18660) and (BC76_RS07600 or BC76_RS18655). MetaNetX MNXR69268.
- 2-Demethylmenaquinol 8 + Dimethyl sulfoxide → 2-Demethylmenaquinone 8 + Dimethyl sulfide + H2O in the cytosol. Dimethyl sulfoxide reductase (Demethylmenaquinol 8) (EC 1.8.5.3), encoded by BC76_RS19375 and BC76_RS19370 and BC76_RS19365. MetaNetX MNXR26772.
- 2-Demethylmenaquinone 8 + H+ + NADH → 2-Demethylmenaquinol 8 + NAD+ in the cytosol. NADH dehydrogenase (demethylmenaquinone-8 & 0 protons) (EC 1.6.5.3), encoded by BC76_RS18005 or WP_000211045.1. MetaNetX MNXR26765.
- 2-Demethylmenaquinol 8 [cytosol] + Dimethyl sulfoxide [periplasm] → 2-Demethylmenaquinone 8 [cytosol] + Dimethyl sulfide [periplasm] + H2O [periplasm]. Dimethyl sulfoxide reductase (2-demethylmenaquinone), periplasmatic, no gene assigned.
- 2-Demethylmenaquinol 8 + H+ + Trimethylamine N-oxide → 2-Demethylmenaquinone 8 + H2O + trimethylamine in the cytosol. Trimethylamine N-oxide reductase (demethylmenaquinol 8) (EC 1.6.6.9), encoded by BC76_RS19370 and BC76_RS19375 and BC76_RS19365. MetaNetX MNXR26771.
- H+ + NADH + Ubiquinone-8 → NAD+ + Ubiquinol-8 in the cytosol. NADH dehydrogenase (ubiquinone-8 ) (EC 1.6.5.3), encoded by BC76_RS18005 or WP_000211045.1. MetaNetX MNXR83430.
- 4.5 H+ [cytosol] + NADH [cytosol] + Ubiquinone-8 [cytosol] → 3.5 H+ [periplasm] + NAD+ [cytosol] + Ubiquinol-8 [cytosol]. NADH dehydrogenase (ubiquinone-8 & 3.5 protons), periplasmatic, no gene assigned.
- 2 H+ [cytosol] + Nitrate [cytosol] + Ubiquinol-8 [cytosol] → H2O [cytosol] + 2 H+ [periplasm] + Nitrite [cytosol] + Ubiquinone-8 [cytosol]. Nitrate reductase (Ubiquinol-8), periplasmatic, no gene assigned.
- Nitrate [periplasm] + Ubiquinol-8 [cytosol] → H2O [periplasm] + Nitrite [periplasm] + Ubiquinone-8 [cytosol]. Respiratory nitrate reductase, periplasmic (Ubiquinol), periplasmatic, no gene assigned.
- Glycerol 3-phosphate + Chinone ⇌ Dihydroxyacetone phosphate + Hydroquinone in the cytosol. sn-glycerol 3-phosphate:quinone oxidoreductase, encoded by WP_000448140.1.

Genes: BC76_RS19365, BC76_RS19370, BC76_RS19375, BC76_RS18840, WP_000055996.1, BC76_RS19790, BC76_RS21350, WP_001287005.1, WP_000796320.1, BC76_RS02620, BC76_RS07585, BC76_RS18660, BC76_RS07600, BC76_RS18655, WP_000211045.1, BC76_RS18005, BC76_RS01820, WP_000448140.1